One subsystem of AGORA2 Acinetobacter baumannii NIPH 24, a genome-scale metabolic model of Acinetobacter baumannii NIPH 24, version 2.01: 19 reactions and 22 genes.

- FADH2 + Ubiquinone-8 ⇌ FAD + Ubiquinol-8 in the cytosol. succinate dehyrdogenase (EC 1.3.99.1), encoded by (F996_RS08880 and F996_RS08885) or F996_RS08870 or F996_RS08875.
- 3-Carboxy-1-hydroxypropyl-ThPP + lipoamide ⇌ S-Succinyldihydrolipoamide + Thiamine diphosphate in the cytosol. 3-Carboxy-1-hydroxypropyl-ThPP:lipoamide (EC 1.2.4.2), encoded by 1217646.3.727_11.peg or 1217646.3.728_12.peg or 1217646.3.729_13.peg.
- 2-Oxoglutarate + H+ + Thiamine diphosphate → 3-Carboxy-1-hydroxypropyl-ThPP + CO2 in the cytosol. 2-oxoglutarate dehydrogenase (EC 1.2.4.2), encoded by 1217646.3.727_11.peg or 1217646.3.728_12.peg or 1217646.3.729_13.peg.
- Citrate ⇌ cis-Aconitate + H2O in the cytosol. aconitase (half-reaction A, Citrate hydro-lyase) (EC 4.2.1.3), encoded by F996_RS12150 or (F996_RS20425 and F996_RS12150).
- cis-Aconitate + H2O ⇌ Isocitrate in the cytosol. aconitase (half-reaction B, Isocitrate hydro-lyase) (EC 4.2.1.3), encoded by F996_RS12150 or (F996_RS12150 and F996_RS20425).
- Isocitrate + NADP+ → 2-Oxoglutarate + CO2 + NADPH in the cytosol. Isocitrate Dehydrogenase (NADP) (EC 1.1.1.42), encoded by 1217646.3.981_10.peg or 1217646.3.981_10.peg or 1217646.3.983_7.peg.
- Isocitrate → glyoxylate + Succinate in the cytosol. Isocitrate lyase (EC 4.1.3.1), encoded by 1217646.3.2619_41.peg.
- FAD + Succinate → FADH2 + Fumarate in the cytosol. succinate dehydrogenase, no gene assigned.
- Fumarate + Ubiquinol-8 → Ubiquinone-8 + Succinate in the cytosol. fumarate reductase (EC 1.3.99.1), no gene assigned.
- Ubiquinone-8 + Succinate → Fumarate + Ubiquinol-8 in the cytosol. succinate dehydrogenase (irreversible) (EC 1.3.5.2), encoded by 1217646.3.722_29.peg or 1217646.3.723_33.peg.
- Fumarate + H2O ⇌ L-malate in the cytosol. Fumarase (EC 4.2.1.2), encoded by 1217646.3.1499_36.peg or 1217646.3.3135_34.peg.
- FAD + L-malate → FADH2 + Oxaloacetate in the cytosol. (S)-Malate:FAD oxidoreductase, irreversible, encoded by F996_RS18585.
- Acetyl-CoA + H2O + Oxaloacetate → Citrate + CoA + H+ in the cytosol. citrate synthase (EC 2.3.3.1, 2.3.3.16, 2.3.3.3), no gene assigned.
- Citrate + CoA + H+ ⇌ Acetyl-CoA + H2O + Oxaloacetate in the cytosol. Oxaloacetate synthase, reversible (EC 2.3.3.1, 2.3.3.3, 4.1.3.7), encoded by 1217646.3.721.peg.
- L-malate + NAD+ ⇌ H+ + NADH + Oxaloacetate in the cytosol. Malate Dehydrogenase (EC 1.1.1.299, 1.1.1.37), encoded by 1217646.3.458_38.peg.
- L-malate + NAD+ → CO2 + NADH + Pyruvate in the cytosol. malic enzyme (NAD) (EC 1.1.1.38), encoded by F996_RS04415.
- Menaquinone 8 + Succinate → Fumarate + Menaquinol 8 in the cytosol. succinate dehydrogenase (irreversible) (menaquinone8), encoded by 1217646.3.722_29.peg or 1217646.3.723_33.peg.
- ATP + CoA + Succinate ⇌ ADP + phosphate + Succinyl-CoA in the cytosol. succinyl-CoA synthetase (ADP-forming) (EC 6.2.1.5), encoded by 1217646.3.730_21.peg or 1217646.3.731_20.peg.
- dihydrolipoamide + Succinyl-CoA → S-Succinyldihydrolipoamide + CoA in the cytosol. succinyl-CoA:enzyme N6-(dihydrolipoyl)lysine S-succinyltransferase, irreversible, encoded by 1217646.3.727_11.peg or 1217646.3.728_12.peg or 1217646.3.729_13.peg.

Genes: 1217646.3.727_11.peg, 1217646.3.728_12.peg, 1217646.3.729_13.peg, F996_RS12150, F996_RS20425, 1217646.3.1499_36.peg, 1217646.3.3135_34.peg, 1217646.3.981_10.peg, 1217646.3.983_7.peg, 1217646.3.2619_41.peg, F996_RS18585, 1217646.3.458_38.peg, F996_RS04415, 1217646.3.721.peg, F996_RS08880, F996_RS08885, F996_RS08870, F996_RS08875, 1217646.3.722_29.peg, 1217646.3.723_33.peg, 1217646.3.730_21.peg, 1217646.3.731_20.peg

Subsystem: Citric acid cycle